AGORA2 Bacillus cereus Rock1 15: genome-scale metabolic model of Bacillus cereus Rock1 15 (version 2.01)
AGORA2 reconstructs the metabolism of human-associated microbes: drafts from KBase/ModelSEED refined with the DEMETER pipeline (Heinken et al. 2023, PMID 36658342).

The model has 2000 reactions, 1870 metabolites and 1804 genes. Metabolites by compartment: cytosol 1683, extracellular space 187.

Subsystems (reactions, genes):
- Exchange/demand reaction: 204, 143
- Glycerophospholipid metabolism: 203, 87
- Transport, extracellular: 194, 240
- Fatty acid synthesis: 127, 31
- Cell wall biosynthesis: 80, 59
- Nucleotide interconversion: 76, 73
- Arginine and proline metabolism: 48, 84
- Valine, leucine, and isoleucine metabolism: 45, 62
- Xenobiotics metabolism: 41, 52
- Flavonoid, isoflavonoid, and polyphenol metabolism: 38, 25
- Methionine and cysteine metabolism: 37, 79
- Glycolysis/gluconeogenesis: 36, 63
- Reactions with no subsystem: 30, 78
- Folate metabolism: 29, 43
- Ubiquinone and other terpenoid-quinone biosynthesis: 26, 15
- Citric acid cycle: 24, 29
- Pyruvate metabolism: 24, 51
- Starch and sucrose metabolism: 24, 23
- Glycine, serine, alanine, and threonine metabolism: 23, 38
- Pentose phosphate pathway: 22, 37
- Histidine metabolism: 21, 35
- Pyrimidine synthesis: 21, 21
- Biotin metabolism: 20, 14
- Miscellaneous: 20, 54
- Tryptophan metabolism: 20, 48
- Pyrimidine catabolism: 19, 28
- Peptide metabolism: 19, 10
- NAD metabolism: 18, 29
- Terpenoid backbone biosynthesis: 18, 21
- Lysine metabolism: 17, 35
- Phenylalanine metabolism: 17, 35
- Propanoate metabolism: 16, 40
- Purine catabolism: 16, 34
- Glutamate metabolism: 16, 26
- Fructose and mannose metabolism: 16, 31
- Thiamine metabolism: 16, 25
- Alanine and aspartate metabolism: 16, 36
- Fatty acid oxidation: 14, 21
- Vitamin B12 metabolism: 14, 11
- Butanoate metabolism: 13, 25
- Aminosugar metabolism: 13, 32
- Vitamin B2 metabolism: 13, 21
- CoA synthesis: 12, 15
- Glyoxylate and dicarboxylate metabolism: 12, 23
- Tyrosine metabolism: 11, 36
- Pentose and glucuronate interconversions: 11, 24
- Sulfur metabolism: 11, 27
- Purine synthesis: 11, 12
- Urea cycle: 10, 21
- Heme synthesis: 10, 16
- Beta-alanine metabolism: 9, 22
- Glutathione metabolism: 9, 15
- Drug metabolism: 8, 8
- Galactose metabolism: 8, 19
- Aminobenzoate degradation: 7, 18
- Vitamin B6 metabolism: 7, 8
- Nucleotide sugar metabolism: 7, 14
- Sphingolipid metabolism: 6, 7
- N-glycan degradation: 6, 5
- Plant polysaccharide degradation: 5, 4
- Ascorbate and aldarate metabolism: 5, 9
- Tetrahydrobiopterin metabolism: 5, 8
- Cholesterol metabolism: 5, 7
- O-glycan degradation: 5, 2
- Unassigned: 5, 10
- Caffeine metabolism: 4, 1
- Steroid metabolism: 4, 4
- Nucleotide salvage pathway: 4, 7
- Phenylpropanoid biosynthesis: 4, 2
- Squalene and cholesterol synthesis: 4, 8
- Methane metabolism: 4, 4
- Vitamin A metabolism: 4, 10
- Selenoamino acid metabolism: 4, 21
- Inositol phosphate metabolism: 4, 2
- Benzoate degradation: 3, 5
- Zeatin biosynthesis: 3, 3
- Fluorobenzoate degradation: 3, 1
- Biosynthesis of 12-, 14- and 16-membered macrolides: 3, 2
- Bile acid metabolism: 3, 28
- Geraniol degradation: 3, 7
- Lipopolysaccharide biosynthesis: 3, 5
- Nitrogen metabolism: 3, 3
- Bile acid synthesis: 3, 10
- Fatty acid biosynthesis: 3, 1
- Isoquinoline alkaloid biosynthesis: 3, 3
- ROS detoxification: 3, 23
- D-Arginine and D-ornithine metabolism: 2, 2
- Toluene degradation: 2, 2
- Carbon fixation pathways in prokaryotes: 2, 9
- Tropane, piperidine and pyridine alkaloid biosynthesis: 2, 2
- Atrazine degradation: 2, 4
- Oxidative phosphorylation: 2, 6
- tRNA Charging: 2, 3
- Biosynthesis of siderophore group nonribosomal peptides: 2, 16
- Taurine and hypotaurine metabolism: 2, 6
- Histone phosphorylation: 2, 6
- Limonene and pinene degradation: 2, 4
- Naphthalene degradation: 2, 4
- Others: 2, 4
- Glycine, serine and threonine metabolism: 1, 1
- Phosphonate and phosphinate metabolism: 1, 1
- Indole alkaloid biosynthesis: 1, 2
- C5-branched dibasic acid metabolism: 1, 1
- Nicotine degradation: 1, 1
- Glycosphingolipid metabolism: 1, 2
- Arachidonic acid metabolism: 1, 1
- Ubiquinone synthesis: 1, 2
- Primary amine metabolism: 1, 4
- Cyanoamino acid metabolism: 1, 4
- Aminophosphonate metabolism: 1, 2
- Lipoate metabolism: 1, 1
- Carbon fixation in photosynthetic organisms: 1, 1